One subsystem of Lactobacillus plantarum DOMLa (Tjmoutinho/Lactobacillus), a genome-scale metabolic model of Lactiplantibacillus plantarum DOMLa: 7 reactions and 5 genes.
The model file names no subsystems; reactions are grouped by the subsystem or pathway that their identifiers have in BiGG, VMH, KEGG or MetaCyc, so a group may be only a fragment of its pathway.

1. UDP-N-acetylmuramoyl-L-alanyl-D-glutamate:L-lysine gamma-ligase (ADP-forming), EC 6.3.2.7
   ATP + L-Lysine + UDP-N-acetylmuramoyl-L-alanyl-D-glutamate <=> ADP + Phosphate + H+ + UDP-N-acetylmuramoyl-L-alanyl-D-glutamyl-L-lysine  (cytosol)
   Genes: 1300221_._4_._peg_._1365

2. Undecaprenyl-diphosphate phosphohydrolase, EC 3.6.1.27
   H2O + Bactoprenyl diphosphate => Phosphate + 2 H+ + Undecaprenylphosphate  (cytosol)
   Genes: 1300221_._4_._peg_._2844

3. UDPMurAc(oyl-L-Ala-D-gamma-Glu-L-Lys-D-Ala-D-Ala):undecaprenyl-phosphate phospho-N-acetylmuramoyl-pentapeptide-transferase, EC 2.7.8.13
   Undecaprenylphosphate + UDPMurAc(oyl-L-Ala-D-gamma-Glu-L-Lys-D-Ala-D-Ala) <=> UMP + MurAc(oyl-L-Ala-D-gamma-Glu-L-Lys-D-Ala-D-Ala)-diphospho- undecaprenol  (cytosol)
   Genes: 1300221_._4_._peg_._1910

4. UDP-N-acetylmuramoyl-L-alanyl-gamma-D-glutamyl-meso-2,6-diaminopimeloyl-D-alanyl-D-alanine:undecaprenyl-phosphate phospho-N-acetylmuramoyl-pentapeptide-transferase, EC 2.7.8.13
   Undecaprenylphosphate + UDP-N-acetylmuramoyl-L-alanyl-D-glutamyl-6-carboxy-L-lysyl-D-alanyl- D-alanine <=> UMP + Undecaprenyl-diphospho-N-acetylmuramoyl-L-alanyl-D-glutamyl-meso-2-6-diaminopimeloyl-D-alanyl-D-alanine  (cytosol)
   Genes: 1300221_._4_._peg_._1910

5. UDP-N-acetyl-D-glucosamine:undecaprenyl-diphospho-N-acetylmuramoyl-L-alanyl-gamma-D-glutamyl-meso-2,6-diaminopimeloyl-D-alanyl-D-alanine 4-beta-N-acetylglucosaminlytransferase, EC 2.4.1.227
   UDP-N-acetylglucosamine + Undecaprenyl-diphospho-N-acetylmuramoyl-L-alanyl-D-glutamyl-meso-2-6-diaminopimeloyl-D-alanyl-D-alanine <=> UDP + Undecaprenyl-diphospho-N-acetylmuramoyl--N-acetylglucosamine-L-ala-D-glu-meso-2-6-diaminopimeloyl-D-ala-D-ala  (cytosol)
   Genes: 1300221_._4_._peg_._1908

6. UDP-N-acetyl-D-glucosamine:N-acetyl-alpha-D-muramyl(oyl-L-Ala-gamma-D-Glu-L-Lys-D-Ala-D-Ala)-diphosphoundecaprenol 4-beta-N-acetylglucosaminlytransferase, EC 2.4.1.227
   UDP-N-acetylglucosamine + MurAc(oyl-L-Ala-D-gamma-Glu-L-Lys-D-Ala-D-Ala)-diphospho- undecaprenol <=> UDP + Undecaprenyl-diphospho-N-acetylmuramoyl-(N-acetylglucosamine)-L-alanyl-gamma-D-glutamyl-L-lysyl-D-alanyl-D-alanine  (cytosol)
   Genes: 1300221_._4_._peg_._1908

7. Undecaprenyl-diphospho-N-acetylmuramoyl-(N-acetylglucosamine)-L-alanyl-gamma-D-glutamyl-L-lysyl-D-alanyl-D-alanine:ammonia ligase (ADP-forming), EC 6.3.5.-
   ATP + NH3 + Undecaprenyl-diphospho-N-acetylmuramoyl-(N-acetylglucosamine)-L-alanyl-gamma-D-glutamyl-L-lysyl-D-alanyl-D-alanine => ADP + Phosphate + H+ + Undecaprenyl-diphospho-N-acetylmuramoyl-(N-acetylglucosamine)-L-alanyl-D-isoglutaminyl-L-lysyl-D-alanyl-D-alanine  (cytosol)
   Genes: 1300221_._4_._peg_._1375

Genes: 1300221_._4_._peg_._1908, 1300221_._4_._peg_._1910, 1300221_._4_._peg_._1365, 1300221_._4_._peg_._1375, 1300221_._4_._peg_._2844

Subsystem: Peptidoglycan biosynthesis